A KEGG organism pathway
Organism: Arthrobacter sp. TES (Prokaryotes > Bacteria > Actinomycetota > Arthrobacter)
The steps and any description are KEGG's general ones. This genome's genes are matched to them by orthology.
Only part of this genome's gene assignments is listed here.

[Reaction sequence 1]
1. ADP => dADP. dADP + Thioredoxin disulfide + H2O <=> Thioredoxin + ADP (R02017, EC 1.17.4.1). Catalysed by ribonucleoside-diphosphate reductase alpha chain: nrdE (IG195_16455); ribonucleoside-diphosphate reductase beta chain: nrdF (IG195_16465).
2. dADP <=> dATP. ATP + dADP <=> ADP + dATP (R01137, EC 2.7.4.6). Catalysed by nucleoside-diphosphate kinase: ndk (IG195_16305).
3. New starting compound: GDP => dGDP. dGDP + Thioredoxin disulfide + H2O <=> GDP + Thioredoxin (R02019, EC 1.17.4.1). Catalysed by ribonucleoside-diphosphate reductase alpha chain: nrdE; ribonucleoside-diphosphate reductase beta chain: nrdF.
4. dGDP <=> dGTP. ATP + dGDP <=> ADP + dGTP (R01857, EC 2.7.4.6). Catalysed by nucleoside-diphosphate kinase: ndk.
5. New starting compound: CDP => dCDP. dCDP + Thioredoxin disulfide + H2O <=> Thioredoxin + CDP (R02024, EC 1.17.4.1). Catalysed by ribonucleoside-diphosphate reductase alpha chain: nrdE; ribonucleoside-diphosphate reductase beta chain: nrdF.
6. dCDP <=> dCTP. ATP + dCDP <=> ADP + dCTP (R02326, EC 2.7.4.6). Catalysed by nucleoside-diphosphate kinase: ndk.
7. New starting compound: UDP <=> dUDP. dUDP + Thioredoxin disulfide + H2O <=> Thioredoxin + UDP (R02018, EC 1.17.4.1). Catalysed by ribonucleoside-diphosphate reductase alpha chain: nrdE; ribonucleoside-diphosphate reductase beta chain: nrdF.
8. dUDP <=> dUTP. ATP + dUDP <=> ADP + dUTP (R02331, EC 2.7.4.6). Catalysed by nucleoside-diphosphate kinase: ndk.

[Reaction sequence 2 (genes listed for only part of it)]
1. UDP <=> dUDP. Reaction R02018 (nrdE, nrdF), as in step 7 of reaction sequence 1.
2. dUDP <=> dUTP. Reaction R02331 (ndk), as in step 8 of reaction sequence 1.
3. dUTP => dUMP. dUTP + H2O <=> dUMP + Diphosphate (R02100, EC 3.6.1.23). Catalysed by dUTP diphosphatase: dut (IG195_19210).
4. dUMP => dTMP. Reaction R02101 or R06613.
5. dTMP => dTDP. Reaction R02094.
6. dTDP <=> dTTP. ATP + dTDP <=> ADP + dTTP (R02093, EC 2.7.4.6). Catalysed by nucleoside-diphosphate kinase: ndk.

[Reaction sequence 3 (genes listed for only part of it)]
1. IMP => N6-(1,2-Dicarboxyethyl)-AMP. Reaction R01135.
2. N6-(1,2-Dicarboxyethyl)-AMP => AMP. N6-(1,2-Dicarboxyethyl)-AMP <=> Fumarate + AMP (R01083, EC 4.3.2.2). Catalysed by adenylosuccinate lyase: purB (IG195_09295).
3. AMP <=> ADP. Reaction R00127 or R00333.
4. ADP <=> ATP. ATP + NDP <=> ADP + Nucleoside triphosphate (R00331, EC 2.7.4.6). Catalysed by nucleoside-diphosphate kinase: ndk.

[Reaction sequence 4 (genes listed for only part of it)]
1. IMP => Xanthosine 5'-phosphate. Reaction R01130.
2. Xanthosine 5'-phosphate => GMP. ATP + Xanthosine 5'-phosphate + Ammonia <=> AMP + Diphosphate + GMP (R01230, EC 6.3.5.2). Catalysed by GMP synthase (glutamine-hydrolysing): IG195_11475. Alternatively: ATP + Xanthosine 5'-phosphate + L-Glutamine + H2O <=> AMP + Diphosphate + GMP + L-Glutamate (R01231, EC 6.3.5.2). Catalysed by GMP synthase (glutamine-hydrolysing): IG195_11475.
3. GMP <=> GDP. ATP + GMP <=> ADP + GDP (R00332, EC 2.7.4.8). Catalysed by guanylate kinase: gmk (IG195_16800).
4. GDP <=> GTP. ATP + GDP <=> ADP + GTP (R00330, EC 2.7.4.6). Catalysed by nucleoside-diphosphate kinase: ndk.

[Reaction sequence 5 (genes listed for only part of it)]
1. UMP <=> UDP. ATP + UMP <=> ADP + UDP (R00158, EC 2.7.4.22). Catalysed by uridylate kinase: IG195_01325.
2. UDP <=> UTP. ATP + UDP <=> ADP + UTP (R00156, EC 2.7.4.6). Catalysed by nucleoside-diphosphate kinase: ndk.
3. UTP => CTP. Reaction R00571 or R00573.
4. CTP <=> CDP. ATP + CDP <=> ADP + CTP (R00570, EC 2.7.4.6). Catalysed by nucleoside-diphosphate kinase: ndk.

[Further reactions]
  IMP => Inosine. IMP + H2O <=> Inosine + Orthophosphate (R01126, EC 3.1.3.5). Catalysed by 5'-nucleotidase: IG195_05400.
  AMP => Adenosine. AMP + H2O <=> Adenosine + Orthophosphate (R00183, EC 3.1.3.5). Catalysed by 5'-nucleotidase: IG195_05400.
  GMP => Guanosine. GMP + H2O <=> Guanosine + Orthophosphate (R01227, EC 3.1.3.5). Catalysed by 5'-nucleotidase: IG195_05400.
  Hypoxanthine => IMP. IMP + Diphosphate <=> Hypoxanthine + 5-Phospho-alpha-D-ribose 1-diphosphate (R01132, EC 2.4.2.8). Catalysed by hypoxanthine phosphoribosyltransferase: hpt (IG195_07250).
  dGTP => Deoxyguanosine. dGTP + H2O <=> Deoxyguanosine + Triphosphate (R01856, EC 3.1.5.1). Catalysed by dGTPase: IG195_01420.
  dGMP => Deoxyguanosine. dGMP + H2O <=> Deoxyguanosine + Orthophosphate (R01968, EC 3.1.3.5). Catalysed by 5'-nucleotidase: IG195_05400.
  Guanine => GMP. GMP + Diphosphate <=> Guanine + 5-Phospho-alpha-D-ribose 1-diphosphate (R01229, EC 2.4.2.8). Catalysed by hypoxanthine phosphoribosyltransferase: hpt.
  dGMP <=> dGDP. ATP + dGMP <=> ADP + dGDP (R02090, EC 2.7.4.8). Catalysed by guanylate kinase: gmk.
  Uracil => UMP. UMP + Diphosphate <=> Uracil + 5-Phospho-alpha-D-ribose 1-diphosphate (R00966, EC 2.4.2.9). Catalysed by uracil phosphoribosyltransferase: upp (IG195_04475); pyrimidine operon attenuation protein / uracil phosphoribosyltransferase: pyrR (IG195_16760).
  UMP => Uridine. UMP + H2O <=> Uridine + Orthophosphate (R00963, EC 3.1.3.5). Catalysed by 5'-nucleotidase: IG195_05400.
  CMP => Cytidine. CMP + H2O <=> Cytidine + Orthophosphate (R00511, EC 3.1.3.5). Catalysed by 5'-nucleotidase: IG195_05400.
  CMP <=> CDP. ATP + CMP <=> ADP + CDP (R00512, EC 2.7.4.25). Catalysed by CMP/dCMP kinase: cmk (IG195_00560).
  dUMP => Deoxyuridine. dUMP + H2O <=> Deoxyuridine + Orthophosphate (R02102, EC 3.1.3.5). Catalysed by 5'-nucleotidase: IG195_05400.
  dCMP => Deoxycytidine. dCMP + H2O <=> Deoxycytidine + Orthophosphate (R01664, EC 3.1.3.5). Catalysed by 5'-nucleotidase: IG195_05400.
  dCMP <=> dCDP. ATP + dCMP <=> ADP + dCDP (R01665, EC 2.7.4.25). Catalysed by CMP/dCMP kinase: cmk.
  dTMP => Thymidine. dTMP + H2O <=> Thymidine + Orthophosphate (R01569, EC 3.1.3.5). Catalysed by 5'-nucleotidase: IG195_05400.
  dTTP => dTMP. dTTP + H2O <=> dTMP + Diphosphate (R11323, EC 3.6.1.-). Catalysed by nucleoside triphosphate pyrophosphatase: maf (IG195_01745).
  Xanthine => Xanthosine 5'-phosphate. Xanthosine 5'-phosphate + Diphosphate <=> Xanthine + 5-Phospho-alpha-D-ribose 1-diphosphate (R02142, EC 2.4.2.8). Catalysed by hypoxanthine phosphoribosyltransferase: hpt.
  Xanthosine 5'-phosphate => Xanthosine. Xanthosine 5'-phosphate + H2O <=> Xanthosine + Orthophosphate (R02719, EC 3.1.3.5). Catalysed by 5'-nucleotidase: IG195_05400.
  UTP => UMP. UTP + H2O <=> UMP + Diphosphate (R00662, EC 3.6.1.-). Catalysed by nucleoside triphosphate pyrophosphatase: maf.
  CTP => CMP. CTP + H2O <=> CMP + Diphosphate (R00515, EC 3.6.1.-). Catalysed by nucleoside triphosphate pyrophosphatase: maf.
  XTP => Xanthosine 5'-phosphate. XTP + H2O <=> Xanthosine 5'-phosphate + Diphosphate (R02720, EC 3.6.1.66). Catalysed by XTP/dITP diphosphohydrolase: rdgB (IG195_15205).
  dIDP <=> dITP. ATP + dIDP <=> ADP + dITP (R03530, EC 2.7.4.6). Catalysed by nucleoside-diphosphate kinase: ndk.
  dITP => 2'-Deoxyinosine 5'-phosphate. dITP + H2O <=> 2'-Deoxyinosine 5'-phosphate + Diphosphate (R03531, EC 3.6.1.66). Catalysed by XTP/dITP diphosphohydrolase: rdgB.
  2'-Deoxyinosine 5'-phosphate => Deoxyinosine. 2'-Deoxyinosine 5'-phosphate + H2O <=> Deoxyinosine + Orthophosphate (R12958, EC 3.1.3.5). Catalysed by 5'-nucleotidase: IG195_05400.
  IDP <=> ITP. ATP + IDP <=> ADP + ITP (R00722, EC 2.7.4.6). Catalysed by nucleoside-diphosphate kinase: ndk.
  dAMP => Deoxyadenosine. dAMP + H2O <=> Deoxyadenosine + Orthophosphate (R02088, EC 3.1.3.5). Catalysed by 5'-nucleotidase: IG195_05400.

Name of this pathway: Nucleotide metabolism - Arthrobacter sp. TES
KEGG pathway artt01232
Class: Pathway map

[Modules complete in this genome]
  Adenine ribonucleotide biosynthesis, IMP => ADP,ATP (M00049)
  Deoxyribonucleotide biosynthesis, ADP/GDP/CDP/UDP => dATP/dGTP/dCTP/dUTP (M00053)
  Pyrimidine deoxyribonucleotide biosynthesis, UDP => dTTP (M00938)
